Vibrio parahaemolyticus RIMD 2210633 (ModelSEED/ProjectNotebooks): Citrate cycle (TCA cycle)
Organism: Vibrio parahaemolyticus RIMD 2210633
11 reactions and 10 genes.
The model file names no subsystems; reactions are grouped by the subsystem or pathway that their identifiers have in BiGG, VMH, KEGG or MetaCyc, so a group may be only a fragment of its pathway.

reaction | equation | compartment | EC | gene rule | PMID
rxn00799: (S)-Malate hydro-lyase | L-Malate ⇌ Fumarate + H2O | cytosol | 4.2.1.2 | peg_1873 or peg_2873 | -
rxn01388: isocitrate hydro-lyase | Isocitrate ⇌ cis-Aconitate + H2O | cytosol | 4.2.1.3 | peg_2495 | -
rxn00974: citrate hydro-lyase | Citrate ⇌ cis-Aconitate + H2O | cytosol | 4.2.1.3, 4.2.1.4 | peg_2495 | -
rxn01387: Isocitrate:NADP+ oxidoreductase (decarboxylating) | Isocitrate + NADP ⇌ Oxalosuccinate + NADPH + H+ | cytosol | 1.1.1.42 | peg_1011 | -
rxn00199: Oxalosuccinate:NADP+ oxidoreductase (decarboxylating) | Oxalosuccinate + H+ → 2-Oxoglutarate + CO2 | cytosol | 1.1.1.42, 4.1.1.- | peg_1011 | -
rxn00441: 2-Oxoglutarate:Thiamin diphosphate 2-oxidoreductase(decarboxylating | 2-Oxoglutarate + TPP + H+ → CO2 + 3-Carboxy-1-hydroxypropyl-ThPP | cytosol | 1.2.4.2 | peg_847 | -
rxn02376: 3-Carboxy-1-hydroxypropyl-ThPP:lipoamde | Lipoamide + 3-Carboxy-1-hydroxypropyl-ThPP ⇌ S-Succinyldihydrolipoamide + TPP | cytosol | 1.2.4.2 | peg_847 | -
rxn01872: succinyl-CoA:enzyme N6-(dihydrolipoyl)lysine S-succinyltransferase | Dihydrolipoamide + Succinyl-CoA ⇌ CoA + S-Succinyldihydrolipoamide | cytosol | 2.3.1.61 | peg_848 | -
rxn00285: Succinate:CoA ligase (ADP-forming) | Succinate + CoA + ATP ⇌ Phosphate + ADP + Succinyl-CoA | cytosol | 6.2.1.5 | peg_850 and peg_849 | -
rxn00248: (S)-malate:NAD+ oxidoreductase | NAD + L-Malate ⇌ Oxaloacetate + NADH + H+ | cytosol | 1.1.1.299, 1.1.1.37 | peg_325 | -
rxn00256: Citrate oxaloacetate-lyase ((pro-3S)-CH2COO- -> acetyl-CoA) | Acetyl-CoA + H2O + Oxaloacetate → Citrate + CoA + H+ | cytosol | 2.3.3.1, 2.3.3.16, 2.3.3.3 | peg_842 | -